One subsystem of P3_C3 (Mvgnu/glyclact), a genome-scale metabolic model of an organism or community that the file does not name: 15 reactions and 10 genes.
The model file names no subsystems; reactions are grouped by the subsystem or pathway that their identifiers have in BiGG, VMH, KEGG or MetaCyc, so a group may be only a fragment of its pathway.

- Acetate + ATP <-> Acetyl-adenylate + Diphosphate in the cytosol. AADb, no gene assigned.
- Acetyl-adenylate + CoA <-> Acetyl-CoA + AMP in the cytosol. AADa, no gene assigned.
- Acetaldehyde + CoA + NAD+ <-> Acetyl-CoA + H+ + NADH in the cytosol. Acetaldehyde dehydrogenase (acetylating) (EC 1.2.1.10), encoded by POJMIMBI_02383.
- Acetyl-CoA + Phosphate <-> Acetyl phosphate + CoA in the cytosol. Phosphotransacetylase (EC 2.3.1.8), encoded by POJMIMBI_00586.
- Acetate + ATP <-> Acetyl phosphate + ADP in the cytosol. Acetate kinase (EC 2.7.2.1, 2.7.2.15), encoded by POJMIMBI_01196 or POJMIMBI_01197.
- Acetate + Succinyl-CoA <-> Acetyl-CoA + Succinate in the cytosol. Succinyl-CoA:acetate CoA transferase (EC 2.8.3.18), no gene assigned.
- L-Lactaldehyde + NAD+ <-> H+ + Methylglyoxal + NADH in the cytosol. Alcohol dehydrogenase (L-lactaldehyde) (EC 1.1.1.21, 1.1.1.6, 1.1.1.78), no gene assigned.
- Ethanol + NAD+ <-> Acetaldehyde + H+ + NADH in the cytosol. Alcohol dehydrogenase (ethanol) (EC 1.1.1.1, 1.1.1.71), encoded by POJMIMBI_01094 or POJMIMBI_02383.
- Acetol cytosol + H+ + NADPH -> (S)-Propane-1,2-diol + NADP+ in the cytosol. Aldose reductase (acetol), no gene assigned.
- CO2 + IDP + Phosphoenolpyruvate -> ITP + Oxaloacetate in the cytosol. ITPOXAL, no gene assigned.
- D-Lactate + NAD+ <-> H+ + NADH + Pyruvate in the cytosol. D-lactate dehydrogenase (EC 1.1.1.28), no gene assigned.
- CoA + Pyruvate -> Acetyl-CoA + Formate in the cytosol. Pyruvate formate lyase (EC 2.3.1.54), encoded by POJMIMBI_00747 and POJMIMBI_01873.
- H+ + Pyruvate -> Acetaldehyde + CO2 in the cytosol. Pyruvate decarboxylase (EC 4.1.1.1), encoded by POJMIMBI_01411.
- H+ + O2 + Phosphate + Pyruvate -> Acetyl phosphate + CO2 + Hydrogen peroxide in the cytosol. Pyruvate oxidase, encoded by POJMIMBI_01979.
- ATP [cytosol] + H2O [cytosol] + Sodium [cytosol] -> ADP [cytosol] + H+ [cytosol] + Sodium [extracellular space] + Phosphate [cytosol]. Sodium transport out via ABC system (EC 3.6.3.15, 3.6.3.7), encoded by POJMIMBI_00706.

Subsystem: Pyruvate metabolism